One subsystem of Lactobacillus kunkeei strain LMbe (Tjmoutinho/Lactobacillus), a genome-scale metabolic model of Apilactobacillus kunkeei: 8 reactions and 7 genes.
The model file names no subsystems; reactions are grouped by the subsystem or pathway that their identifiers have in BiGG, VMH, KEGG or MetaCyc, so a group may be only a fragment of its pathway.

- H2O + Nicotinamide → NH3 + Niacin in the cytosol. Nicotinamide amidohydrolase (EC 3.5.1.19, 3.5.1.4), encoded by 148814_._12_._peg_._427.
- PPi + Nicotinate ribonucleotide ⇌ PRPP + Niacin in the cytosol. Nicotinate D-ribonucleotide:diphosphate phosphoribosyltransferase (EC 2.4.2.11), encoded by 148814_._12_._peg_._303.
- H+ + PRPP + Quinolinate → CO2 + PPi + Nicotinate ribonucleotide in the cytosol. Nicotinate-nucleotide:pyrophosphate phosphoribosyltransferase (carboxylating) (EC 2.4.2.19), encoded by 148814_._12_._peg_._919.
- ATP + Nicotinate ribonucleotide ⇌ PPi + Deamido-NAD in the cytosol. ATP:nicotinamide-nucleotide adenylyltransferase (EC 2.7.7.1, 2.7.7.18), encoded by 148814_._12_._peg_._578 or 148814_._12_._peg_._578.
- ATP + NH3 + Deamido-NAD → NAD + PPi + AMP + 2 H+ in the cytosol. deamido-NAD+:ammonia ligase (AMP-forming) (EC 6.3.1.5, 6.3.5.1), encoded by 148814_._12_._peg_._304.
- ATP + N-Ribosylnicotinamide ⇌ ADP + H+ + Nicotinamide ribonucleotide in the cytosol. ATP:N-ribosylnicotinamide 5'-phosphotransferase (EC 2.7.1.22), encoded by 148814_._12_._peg_._768.
- ATP + Nicotinamide ribonucleotide ⇌ NAD + PPi in the cytosol. ATP:nicotinamide-nucleotide adenylyltransferase (EC 2.7.7.1, 2.7.7.18), encoded by 148814_._12_._peg_._578.
- ATP + NAD ⇌ NADP + ADP + H+ in the cytosol. ATP:NAD+ 2'-phosphotransferase (EC 2.7.1.23), encoded by 148814_._12_._peg_._863.

Genes: 148814_._12_._peg_._919, 148814_._12_._peg_._427, 148814_._12_._peg_._578, 148814_._12_._peg_._303, 148814_._12_._peg_._768, 148814_._12_._peg_._863, 148814_._12_._peg_._304

Subsystem: Nicotinate and nicotinamide metabolism